Lysine metabolism in Cutibacterium acnes HL097PA1
Subsystem of AGORA2 Cutibacterium acnes HL097PA1, a genome-scale metabolic model of Cutibacterium acnes HL097PA1, version 2.01. It holds 14 reactions and 16 genes.

- N2-Acetyl-L-aminoadipyl-delta-phosphate + Nicotinamide adenine dinucleotide phosphate - reduced => N2-Acetyl-L-aminoadipate semialdehyde + Nicotinamide adenine dinucleotide phosphate + hydrogenphosphate in the cytosol. Lysine biosynthesis AAA pathway 2/AcetylCoA to Lysine, encoded by WP_002523027.1 or HMPREF9344_RS07810.
- Water + Lysopine + Nicotinamide adenine dinucleotide phosphate <=> proton + L-lysine + Nicotinamide adenine dinucleotide phosphate - reduced + Pyruvate in the cytosol. N2-(D-1-carboxylethyl)-L-lysine:NADP+ oxidoreductase (L-lysine-forming), encoded by HMPREF9344_RS07805 or WP_002517422.1.
- L-Aspartate 4-semialdehyde + Pyruvate <=> 4-hydroxy-tetrahydrodipicolinate + Water + proton in the cytosol. 4-hydroxy-tetrahydrodipicolinate synthase, encoded by 765064.3.1682.peg.
- 4-hydroxy-tetrahydrodipicolinate + proton + Nicotinamide adenine dinucleotide - reduced <=> Water + Nicotinamide adenine dinucleotide + 2,3,4,5-Tetrahydrodipicolinate in the cytosol. 4-hydroxy-tetrahydrodipicolinate reductase, encoded by 765064.3.1098.peg.
- LL-2,6-Diaminoheptanedioate + 2-Oxoglutarate <=> L-glutamate + Water + proton + 2,3,4,5-Tetrahydrodipicolinate in the cytosol. L,L-diaminopimelate aminotransferase (EC 2.6.1.83), encoded by 765064.3.528.peg.
- 2-Oxoglutarate + N-Succinyl-LL-2,6-diaminoheptanedioate <=> L-glutamate + N-Succinyl-2-L-amino-6-oxoheptanedioate in the cytosol. succinyldiaminopimelate transaminase (EC 2.6.1.17), encoded by 765064.3.1667_9.peg.
- Nicotinamide adenine dinucleotide + 2,3,4,5-Tetrahydrodipicolinate <=> 2,3-Dihydrodipicolinate + proton + Nicotinamide adenine dinucleotide - reduced in the cytosol. 2,3,4,5-Tetrahydrodipicolinate:NAD+ oxidoreductase, encoded by WP_002522719.1.
- 2,3-Dihydrodipicolinate + proton + Nicotinamide adenine dinucleotide phosphate - reduced => Nicotinamide adenine dinucleotide phosphate + 2,3,4,5-Tetrahydrodipicolinate in the cytosol. dihydrodipicolinate reductase (NADPH) (EC 1.3.1.26), encoded by WP_002522719.1.
- Water + Succinyl-CoA + 2,3,4,5-Tetrahydrodipicolinate => Coenzyme A + N-Succinyl-2-L-amino-6-oxoheptanedioate in the cytosol. tetrahydrodipicolinate succinylase (EC 2.3.1.117), encoded by 765064.3.1669.peg.
- Water + N6-Acetyl-LL-2,6-diaminoheptanedioate <=> LL-2,6-Diaminoheptanedioate + Acetate in the cytosol. N-acetyl-L,L-diaminopimelate deacetylase (EC 3.5.1.47), encoded by 765064.3.2081_17.peg.
- LL-2,6-Diaminoheptanedioate <=> meso-2,6-Diaminoheptanedioate in the cytosol. diaminopimelate epimerase (EC 5.1.1.7), encoded by WP_002523931.1 or HMPREF9344_RS01755.
- meso-2,6-Diaminoheptanedioate + proton => Carbon dioxide + L-lysine in the cytosol. diaminopimelate decarboxylase (EC 4.1.1.20), encoded by 765064.3.1635_21.peg.
- Water + N-Succinyl-LL-2,6-diaminoheptanedioate => LL-2,6-Diaminoheptanedioate + Succinate in the cytosol. succinyl-diaminopimelate desuccinylase (EC 3.5.1.18), encoded by 765064.3.1676.peg.
- 2-oxoadipate(2-) + Nicotinamide adenine dinucleotide + Ammonium <=> 2-aminomuconate(2-) + Water + proton + Nicotinamide adenine dinucleotide - reduced in the cytosol. rxn01421, encoded by WP_002523641.1.